One subsystem of Model Exported from COBRA Toolbox (sybirg/S12_gem), a genome-scale metabolic model of an organism or community that the file does not name: 4 reactions and 5 genes.

1. glucokinase;alpha-D-glucopyranose 6-kinase;ATP:D-glucose 6-phosphotransferase;hexokinase
   ATP + D-Glucose => ADP + D-glucose-6-phosphate + H+  (unknownCompartment1)
   Genes: RPPX_RS04070

2. phosphohexose isomerase;phosphoglucose isomerase;glucose-6-phosphate isomerase;Glucose-6-phosphate isomerase;glucose 6-phosphate isomerase
   D-glucose-6-phosphate <=> beta-D-fructofuranose 6-phosphate  (unknownCompartment1)
   Genes: RPPX_RS13505

3. UDP-N-acetylglucosamine pyrophosphorylase;N-acetylglucosamine-1-phosphate uridylyltransferase;N-acetylglucosamine-1-phosphate uridyltransferase;UDP-N-acetylglucosamine diphosphorylase
   N-acetyl-alpha-D-glucosamine 1-phosphate + H+ + UTP => diphosphate + UDP-N-acetyl-alpha-D-glucosamine  (unknownCompartment1)
   Genes: RPPX_RS09530

4. UDP-N-acetylglucosamine C4-epimerase;UDP-N-acetylgalactosamine 4-epimerase;UDP-N-acetylglucosamine 4-epimerase;UDP-N-acetylglucosamine 4'-epimerase;UDP-N-acetyl-glucosamine 4-epimerase
   UDP-N-acetyl-alpha-D-glucosamine <=> UDP-N-acetyl-alpha-D-galactosamine  (unknownCompartment1)
   Genes: RPPX_RS06705 or RPPX_RS16480

Genes: RPPX_RS04070, RPPX_RS06705, RPPX_RS16480, RPPX_RS13505, RPPX_RS09530

Subsystem: UDP-N-acetyl-D-galactosamine biosynthesis II